Nucleotide metabolism - Planococcus maritimus
KEGG pathway pmat01232
Organism: Planococcus maritimus (Prokaryotes > Bacteria > Bacilli > Planococcus)
The steps and any description are KEGG's general ones. This genome's genes are matched to them by orthology.
Only part of this genome's gene assignments is listed here.
Class: Pathway map

## Deoxyribonucleotide biosynthesis, ADP/GDP/CDP/UDP => dATP/dGTP/dCTP/dUTP (module M00053, complete in this genome)
Step 1: ADP => dADP. dADP + Thioredoxin disulfide + H2O <=> Thioredoxin + ADP (R02017, EC 1.17.4.1). Catalysed by ribonucleoside-diphosphate reductase alpha chain: BBI11_00160, BBI11_08520; ribonucleoside-diphosphate reductase beta chain: BBI11_00155.
Step 2: dADP <=> dATP. ATP + dADP <=> ADP + dATP (R01137, EC 2.7.4.6). Catalysed by nucleoside-diphosphate kinase: BBI11_10170.
Step 3: New starting compound: GDP => dGDP. dGDP + Thioredoxin disulfide + H2O <=> GDP + Thioredoxin (R02019, EC 1.17.4.1). Catalysed by ribonucleoside-diphosphate reductase alpha chain: BBI11_00160, BBI11_08520; ribonucleoside-diphosphate reductase beta chain: BBI11_00155.
Step 4: dGDP <=> dGTP. ATP + dGDP <=> ADP + dGTP (R01857, EC 2.7.4.6). Catalysed by nucleoside-diphosphate kinase: BBI11_10170.
Step 5: New starting compound: CDP => dCDP. dCDP + Thioredoxin disulfide + H2O <=> Thioredoxin + CDP (R02024, EC 1.17.4.1). Catalysed by ribonucleoside-diphosphate reductase alpha chain: BBI11_00160, BBI11_08520; ribonucleoside-diphosphate reductase beta chain: BBI11_00155.
Step 6: dCDP <=> dCTP. ATP + dCDP <=> ADP + dCTP (R02326, EC 2.7.4.6). Catalysed by nucleoside-diphosphate kinase: BBI11_10170.
Step 7: New starting compound: UDP <=> dUDP. dUDP + Thioredoxin disulfide + H2O <=> Thioredoxin + UDP (R02018, EC 1.17.4.1). Catalysed by ribonucleoside-diphosphate reductase alpha chain: BBI11_00160, BBI11_08520; ribonucleoside-diphosphate reductase beta chain: BBI11_00155.
Step 8: dUDP <=> dUTP. ATP + dUDP <=> ADP + dUTP (R02331, EC 2.7.4.6). Catalysed by nucleoside-diphosphate kinase: BBI11_10170.

## Pyrimidine ribonucleotide biosynthesis, UMP => UDP/UTP,CDP/CTP (module M00052, complete in this genome)
Step 1: UMP <=> UDP. ATP + UMP <=> ADP + UDP (R00158, EC 2.7.4.22). Catalysed by uridylate kinase: BBI11_08865, BBI11_10700.
Step 2: UDP <=> UTP. ATP + UDP <=> ADP + UTP (R00156, EC 2.7.4.6). Catalysed by nucleoside-diphosphate kinase: BBI11_10170.
Step 3: UTP => CTP. ATP + UTP + Ammonia <=> ADP + Orthophosphate + CTP (R00571, EC 6.3.4.2). Catalysed by CTP synthase: BBI11_13925. Alternatively: ATP + UTP + L-Glutamine + H2O <=> ADP + Orthophosphate + CTP + L-Glutamate (R00573, EC 6.3.4.2). Catalysed by CTP synthase: BBI11_13925.
Step 4: CTP <=> CDP. ATP + CDP <=> ADP + CTP (R00570, EC 2.7.4.6). Catalysed by nucleoside-diphosphate kinase: BBI11_10170.

## Adenine ribonucleotide biosynthesis, IMP => ADP,ATP (module M00049, complete in this genome)
Step 1: IMP => N6-(1,2-Dicarboxyethyl)-AMP. GTP + IMP + L-Aspartate <=> GDP + Orthophosphate + N6-(1,2-Dicarboxyethyl)-AMP (R01135, EC 6.3.4.4). Catalysed by adenylosuccinate synthase: BBI11_00745.
Step 2: N6-(1,2-Dicarboxyethyl)-AMP => AMP. N6-(1,2-Dicarboxyethyl)-AMP <=> Fumarate + AMP (R01083, EC 4.3.2.2). Catalysed by adenylosuccinate lyase: BBI11_05485.
Step 3: AMP <=> ADP. ATP + AMP <=> 2 ADP (R00127, EC 2.7.4.3). Catalysed by adenylate kinase: BBI11_01630.
Step 4: ADP <=> ATP. ATP + NDP <=> ADP + Nucleoside triphosphate (R00331, EC 2.7.4.6). Catalysed by nucleoside-diphosphate kinase: BBI11_10170.

## Pyrimidine deoxyribonucleotide biosynthesis, UDP => dTTP (module M00938, partly present)
Step 1: UDP <=> dUDP. Reaction R02018 (BBI11_00160, BBI11_08520, BBI11_00155), as in step 7 of module M00053.
Step 2: dUDP <=> dUTP. Reaction R02331 (BBI11_10170), as in step 8 of module M00053.
Step 3: dUTP => dUMP. Reaction R02100.
Step 4: dUMP => dTMP. dUMP + 5,10-Methylenetetrahydrofolate <=> Dihydrofolate + dTMP (R02101, EC 2.1.1.45). Catalysed by thymidylate synthase: BBI11_09770.
Step 5: dTMP => dTDP. ATP + dTMP <=> ADP + dTDP (R02094, EC 2.7.4.9). Catalysed by dTMP kinase: BBI11_01030.
Step 6: dTDP <=> dTTP. ATP + dTDP <=> ADP + dTTP (R02093, EC 2.7.4.6). Catalysed by nucleoside-diphosphate kinase: BBI11_10170.

## Guanine ribonucleotide biosynthesis, IMP => GDP,GTP (module M00050, partly present)
Step 1: IMP => Xanthosine 5'-phosphate. IMP + NAD+ + H2O <=> Xanthosine 5'-phosphate + NADH + H+ (R01130, EC 1.1.1.205). Catalysed by IMP dehydrogenase: BBI11_00925.
Step 2: Xanthosine 5'-phosphate => GMP. ATP + Xanthosine 5'-phosphate + Ammonia <=> AMP + Diphosphate + GMP (R01230, EC 6.3.5.2). Catalysed by GMP synthase (glutamine-hydrolysing): BBI11_05440. Alternatively: ATP + Xanthosine 5'-phosphate + L-Glutamine + H2O <=> AMP + Diphosphate + GMP + L-Glutamate (R01231, EC 6.3.5.2). Catalysed by GMP synthase (glutamine-hydrolysing): BBI11_05440.
Step 3: GMP <=> GDP. Reaction R00332.
Step 4: GDP <=> GTP. ATP + GDP <=> ADP + GTP (R00330, EC 2.7.4.6). Catalysed by nucleoside-diphosphate kinase: BBI11_10170.

## Adenine ribonucleotide degradation, AMP => Urate (module M00958, partly present)
Step 1: AMP => IMP. Reaction R00181.
Step 2: IMP => Inosine. IMP + H2O <=> Inosine + Orthophosphate (R01126, EC 3.1.3.5). Catalysed by 5'-nucleotidase: BBI11_06660, BBI11_08830.
Step 3: From the substrate of step 1: AMP => Adenosine. AMP + H2O <=> Adenosine + Orthophosphate (R00183, EC 3.1.3.5). Catalysed by 5'-nucleotidase: BBI11_06660, BBI11_08830.
Step 4: Adenosine => Inosine. Adenosine + H2O <=> Inosine + Ammonia (R01560, EC 3.5.4.4). Catalysed by purine-nucleoside/S-methyl-5'-thioadenosine phosphorylase / adenosine deaminase: BBI11_00395.
Step 5: Inosine <=> Hypoxanthine. Inosine + Orthophosphate <=> Hypoxanthine + alpha-D-Ribose 1-phosphate (R01863, EC 2.4.2.1). Catalysed by purine-nucleoside phosphorylase: BBI11_09725; purine-nucleoside/S-methyl-5'-thioadenosine phosphorylase / adenosine deaminase: BBI11_00395.
Step 6: Hypoxanthine => Xanthine. Reaction R01768 or R01769.
Step 7: Xanthine => Urate. Reaction R02103 or R02107.

## Guanine ribonucleotide degradation, GMP => Urate (module M00959, partly present)
Step 1: GMP => Guanosine. GMP + H2O <=> Guanosine + Orthophosphate (R01227, EC 3.1.3.5). Catalysed by 5'-nucleotidase: BBI11_06660, BBI11_08830.
Step 2: Guanosine <=> Guanine. Guanosine + Orthophosphate <=> Guanine + alpha-D-Ribose 1-phosphate (R02147, EC 2.4.2.1). Catalysed by purine-nucleoside phosphorylase: BBI11_09725; purine-nucleoside/S-methyl-5'-thioadenosine phosphorylase / adenosine deaminase: BBI11_00395.
Step 3: Guanine => Xanthine. Reaction R01676.
Step 4: Xanthine => Urate. Reaction R02103 or R02107.

## Further reactions
* Adenine <=> AMP. AMP + Diphosphate <=> Adenine + 5-Phospho-alpha-D-ribose 1-diphosphate (R00190, EC 2.4.2.7). Catalysed by adenine phosphoribosyltransferase: BBI11_07990.
* Adenine => Hypoxanthine. Adenine + H2O <=> Hypoxanthine + Ammonia (R01244, EC 3.5.4.2). Catalysed by adenine deaminase: BBI11_04485, BBI11_05540.
* Hypoxanthine => IMP. IMP + Diphosphate <=> Hypoxanthine + 5-Phospho-alpha-D-ribose 1-diphosphate (R01132, EC 2.4.2.8). Catalysed by hypoxanthine phosphoribosyltransferase: BBI11_01200.
* GMP => IMP. IMP + Ammonia + NADP+ <=> GMP + NADPH + H+ (R01134, EC 1.7.1.7). Catalysed by GMP reductase: BBI11_15655.
* Deoxyguanosine => dGMP. ATP + Deoxyguanosine <=> ADP + dGMP (R01967, EC 2.7.1.113). Catalysed by deoxyguanosine kinase: BBI11_00965.
* dGMP => Deoxyguanosine. dGMP + H2O <=> Deoxyguanosine + Orthophosphate (R01968, EC 3.1.3.5). Catalysed by 5'-nucleotidase: BBI11_06660, BBI11_08830.
* Deoxyguanosine <=> Guanine. Deoxyguanosine + Orthophosphate <=> Guanine + 2-Deoxy-D-ribose 1-phosphate (R01969, EC 2.4.2.1). Catalysed by purine-nucleoside phosphorylase: BBI11_09725.
* Guanine => GMP. GMP + Diphosphate <=> Guanine + 5-Phospho-alpha-D-ribose 1-diphosphate (R01229, EC 2.4.2.22, 2.4.2.8). Catalysed by hypoxanthine phosphoribosyltransferase: BBI11_01200; xanthine phosphoribosyltransferase: BBI11_02515.
* Uracil => UMP. UMP + Diphosphate <=> Uracil + 5-Phospho-alpha-D-ribose 1-diphosphate (R00966, EC 2.4.2.9). Catalysed by uracil phosphoribosyltransferase: BBI11_13840; pyrimidine operon attenuation protein / uracil phosphoribosyltransferase: BBI11_11025.
* UMP => Uridine. UMP + H2O <=> Uridine + Orthophosphate (R00963, EC 3.1.3.5). Catalysed by 5'-nucleotidase: BBI11_06660, BBI11_08830.
* Uridine => UMP. ATP + Uridine <=> ADP + UMP (R00964, EC 2.7.1.48). Catalysed by uridine kinase: BBI11_08100.
* Uridine => UMP. GTP + Uridine <=> GDP + UMP (R00968, EC 2.7.1.48). Catalysed by uridine kinase: BBI11_08100.
* Uridine <=> Uracil. Uridine + Orthophosphate <=> Uracil + alpha-D-Ribose 1-phosphate (R01876, EC 2.4.2.2). Catalysed by pyrimidine-nucleoside phosphorylase: deoA (BBI11_10360).
* CMP => Cytidine. CMP + H2O <=> Cytidine + Orthophosphate (R00511, EC 3.1.3.5). Catalysed by 5'-nucleotidase: BBI11_06660, BBI11_08830.
* Cytidine => CMP. ATP + Cytidine <=> ADP + CMP (R00513, EC 2.7.1.48). Catalysed by uridine kinase: BBI11_08100.
* CMP <=> CDP. ATP + CMP <=> ADP + CDP (R00512, EC 2.7.4.25). Catalysed by CMP/dCMP kinase: BBI11_10240.
* Cytidine => CMP. GTP + Cytidine <=> GDP + CMP (R00517, EC 2.7.1.48). Catalysed by uridine kinase: BBI11_08100.
* Cytidine => Uridine. Cytidine + H2O <=> Uridine + Ammonia (R01878, EC 3.5.4.5). Catalysed by cytidine deaminase: BBI11_08280.
* Cytidine <=> Cytosine. Cytidine + Orthophosphate <=> Cytosine + alpha-D-Ribose 1-phosphate (R02296, EC 2.4.2.2). Catalysed by pyrimidine-nucleoside phosphorylase: deoA.
* dCMP => dUMP. dCMP + H2O <=> dUMP + Ammonia (R01663, EC 3.5.4.12). Catalysed by dCMP deaminase: BBI11_08175.
* dUMP => dUDP. ATP + dUMP <=> ADP + dUDP (R02098, EC 2.7.4.9). Catalysed by dTMP kinase: BBI11_01030.
* dUMP => Deoxyuridine. dUMP + H2O <=> Deoxyuridine + Orthophosphate (R02102, EC 3.1.3.5). Catalysed by 5'-nucleotidase: BBI11_06660, BBI11_08830.
* Deoxyuridine => dUMP. ATP + Deoxyuridine <=> ADP + dUMP (R02099, EC 2.7.1.21). Catalysed by thymidine kinase: BBI11_13885.
* dCMP => Deoxycytidine. dCMP + H2O <=> Deoxycytidine + Orthophosphate (R01664, EC 3.1.3.5). Catalysed by 5'-nucleotidase: BBI11_06660, BBI11_08830.
* Deoxycytidine => dCMP. ATP + Deoxycytidine <=> ADP + dCMP (R01666, EC 2.7.1.74). Catalysed by deoxyadenosine/deoxycytidine kinase: BBI11_00970.
* dCMP <=> dCDP. ATP + dCMP <=> ADP + dCDP (R01665, EC 2.7.4.25). Catalysed by CMP/dCMP kinase: BBI11_10240.
* Deoxycytidine => Deoxyuridine. Deoxycytidine + H2O <=> Deoxyuridine + Ammonia (R02485, EC 3.5.4.5). Catalysed by cytidine deaminase: BBI11_08280.
* dTMP => Thymidine. dTMP + H2O <=> Thymidine + Orthophosphate (R01569, EC 3.1.3.5). Catalysed by 5'-nucleotidase: BBI11_06660, BBI11_08830.
* Thymidine => dTMP. ATP + Thymidine <=> ADP + dTMP (R01567, EC 2.7.1.21). Catalysed by thymidine kinase: BBI11_13885.
* Thymidine <=> Thymine. Thymidine + Orthophosphate <=> Thymine + 2-Deoxy-D-ribose 1-phosphate (R01570, EC 2.4.2.2). Catalysed by pyrimidine-nucleoside phosphorylase: deoA.
* Adenosine <=> Adenine. Adenosine + Orthophosphate <=> Adenine + alpha-D-Ribose 1-phosphate (R01561, EC 2.4.2.1). Catalysed by purine-nucleoside phosphorylase: BBI11_09725; purine-nucleoside/S-methyl-5'-thioadenosine phosphorylase / adenosine deaminase: BBI11_00395.
* Xanthine => Xanthosine 5'-phosphate. Xanthosine 5'-phosphate + Diphosphate <=> Xanthine + 5-Phospho-alpha-D-ribose 1-diphosphate (R02142, EC 2.4.2.22, 2.4.2.8). Catalysed by hypoxanthine phosphoribosyltransferase: BBI11_01200; xanthine phosphoribosyltransferase: BBI11_02515.
* Xanthosine 5'-phosphate => Xanthosine. Xanthosine 5'-phosphate + H2O <=> Xanthosine + Orthophosphate (R02719, EC 3.1.3.5). Catalysed by 5'-nucleotidase: BBI11_06660, BBI11_08830.
* Xanthosine <=> Xanthine. Xanthosine + Orthophosphate <=> Xanthine + alpha-D-Ribose 1-phosphate (R02297, EC 2.4.2.1). Catalysed by purine-nucleoside phosphorylase: BBI11_09725.
* XTP => Xanthosine 5'-phosphate. XTP + H2O <=> Xanthosine 5'-phosphate + Diphosphate (R02720, EC 3.6.1.66). Catalysed by XTP/dITP diphosphohydrolase: BBI11_07695.
* dIDP <=> dITP. ATP + dIDP <=> ADP + dITP (R03530, EC 2.7.4.6). Catalysed by nucleoside-diphosphate kinase: BBI11_10170.
* dITP => 2'-Deoxyinosine 5'-phosphate. dITP + H2O <=> 2'-Deoxyinosine 5'-phosphate + Diphosphate (R03531, EC 3.6.1.66). Catalysed by XTP/dITP diphosphohydrolase: BBI11_07695.
* 2'-Deoxyinosine 5'-phosphate => Deoxyinosine. 2'-Deoxyinosine 5'-phosphate + H2O <=> Deoxyinosine + Orthophosphate (R12958, EC 3.1.3.5). Catalysed by 5'-nucleotidase: BBI11_06660, BBI11_08830.
* Deoxyinosine <=> Hypoxanthine. Deoxyinosine + Orthophosphate <=> Hypoxanthine + 2-Deoxy-D-ribose 1-phosphate (R02748, EC 2.4.2.1). Catalysed by purine-nucleoside phosphorylase: BBI11_09725.
* XTP => XDP. XTP + H2O <=> XDP + Orthophosphate (R12589, EC 3.6.1.73). Catalysed by inosine/xanthosine triphosphatase: yjjX (BBI11_07165).
* ITP => IDP. ITP + H2O <=> IDP + Orthophosphate (R00719, EC 3.6.1.73). Catalysed by inosine/xanthosine triphosphatase: yjjX.
* IDP <=> ITP. ATP + IDP <=> ADP + ITP (R00722, EC 2.7.4.6). Catalysed by nucleoside-diphosphate kinase: BBI11_10170.
* dAMP <=> dADP. ATP + dAMP <=> ADP + dADP (R01547, EC 2.7.4.3). Catalysed by adenylate kinase: BBI11_01630.
* dAMP => Deoxyadenosine. dAMP + H2O <=> Deoxyadenosine + Orthophosphate (R02088, EC 3.1.3.5). Catalysed by 5'-nucleotidase: BBI11_06660, BBI11_08830.
* Deoxyadenosine => dAMP. ATP + Deoxyadenosine <=> ADP + dAMP (R02089, EC 2.7.1.76). Catalysed by deoxyadenosine/deoxycytidine kinase: BBI11_00970.
* Deoxyadenosine <=> Adenine. Deoxyadenosine + Orthophosphate <=> Adenine + 2-Deoxy-D-ribose 1-phosphate (R02557, EC 2.4.2.1). Catalysed by purine-nucleoside phosphorylase: BBI11_09725.

## Modules complete in this genome
* Adenine ribonucleotide biosynthesis, IMP => ADP,ATP (M00049)
* Pyrimidine ribonucleotide biosynthesis, UMP => UDP/UTP,CDP/CTP (M00052)
* Deoxyribonucleotide biosynthesis, ADP/GDP/CDP/UDP => dATP/dGTP/dCTP/dUTP (M00053)
